Pathway: Lysine biosynthesis - Bacillus thuringiensis YWC2-8
KEGG pathway bthy00300
Organism: Bacillus thuringiensis YWC2-8 (Prokaryotes > Bacteria > Bacilli > Bacillus)
Projected from a reference pathway through KEGG orthologs, so not all of it need apply to this organism.
Only part of this genome's gene assignments is listed here.
Class: Metabolism > Amino acid metabolism

## Lysine biosynthesis, DAP aminotransferase pathway, aspartate => lysine (module M00527, complete in this genome)
1) L-Aspartate => 4-Phospho-L-aspartate. ATP + L-Aspartate <=> ADP + 4-Phospho-L-aspartate (R00480, EC 2.7.2.4). Catalysed by aspartate kinase: AQ980_10930, AQ980_21005.
2) 4-Phospho-L-aspartate => L-Aspartate 4-semialdehyde. L-Aspartate 4-semialdehyde + Orthophosphate + NADP+ <=> 4-Phospho-L-aspartate + NADPH + H+ (R02291, EC 1.2.1.11). Catalysed by aspartate-semialdehyde dehydrogenase: AQ980_10925, AQ980_17830.
3) L-Aspartate 4-semialdehyde => (2S,4S)-4-Hydroxy-2,3,4,5-tetrahydrodipicolinate. L-Aspartate 4-semialdehyde + Pyruvate <=> (2S,4S)-4-Hydroxy-2,3,4,5-tetrahydrodipicolinate + H2O (R10147, EC 4.3.3.7). Catalysed by 4-hydroxy-tetrahydrodipicolinate synthase: AQ980_15430.
4) (2S,4S)-4-Hydroxy-2,3,4,5-tetrahydrodipicolinate => 2,3,4,5-Tetrahydrodipicolinate. 2,3,4,5-Tetrahydrodipicolinate + NAD+ + H2O <=> (2S,4S)-4-Hydroxy-2,3,4,5-tetrahydrodipicolinate + NADH + H+ (R04198, EC 1.17.1.8). Catalysed by 4-hydroxy-tetrahydrodipicolinate reductase: AQ980_22130. Alternatively: 2,3,4,5-Tetrahydrodipicolinate + NADP+ + H2O <=> (2S,4S)-4-Hydroxy-2,3,4,5-tetrahydrodipicolinate + NADPH + H+ (R04199, EC 1.17.1.8). Catalysed by 4-hydroxy-tetrahydrodipicolinate reductase: AQ980_22130.
5) 2,3,4,5-Tetrahydrodipicolinate <=> LL-2,6-Diaminoheptanedioate. LL-2,6-Diaminoheptanedioate + 2-Oxoglutarate <=> 2,3,4,5-Tetrahydrodipicolinate + L-Glutamate + H2O (R07613, EC 2.6.1.83). Catalysed by LL-diaminopimelate aminotransferase: AQ980_15750.
6) LL-2,6-Diaminoheptanedioate <=> meso-2,6-Diaminoheptanedioate. Reaction R02735.
7) meso-2,6-Diaminoheptanedioate => L-Lysine. meso-2,6-Diaminoheptanedioate <=> L-Lysine + CO2 (R00451, EC 4.1.1.20). Catalysed by diaminopimelate decarboxylase: AQ980_22710.

## Further reactions
* N-Succinyl-2-L-amino-6-oxoheptanedioate <=> N-Succinyl-LL-2,6-diaminoheptanedioate. N-Succinyl-LL-2,6-diaminoheptanedioate + 2-Oxoglutarate <=> N-Succinyl-2-L-amino-6-oxoheptanedioate + L-Glutamate (R04475, EC 2.6.1.17). Catalysed by acetylornithine/N-succinyldiaminopimelate aminotransferase: AQ980_09200, AQ980_16345.
* UDP-N-acetylmuramoyl-L-alanyl-gamma-D-glutamyl-meso-2,6-diaminopimelate => UDP-N-acetylmuramoyl-L-alanyl-D-glutamyl-6-carboxy-L-lysyl-D-alanyl-D-alanine. ATP + UDP-N-acetylmuramoyl-L-alanyl-gamma-D-glutamyl-meso-2,6-diaminopimelate + D-Alanyl-D-alanine <=> ADP + Orthophosphate + UDP-N-acetylmuramoyl-L-alanyl-D-glutamyl-6-carboxy-L-lysyl-D-alanyl-D-alanine (R04617, EC 6.3.2.10). Catalysed by UDP-N-acetylmuramoyl-tripeptide--D-alanyl-D-alanine ligase: AQ980_00480.
* L-Homoserine <=> L-Aspartate 4-semialdehyde. L-Homoserine + NAD+ <=> L-Aspartate 4-semialdehyde + NADH + H+ (R01773, EC 1.1.1.3). Catalysed by homoserine dehydrogenase: AQ980_02270, AQ980_14255, AQ980_20355.
* L-Homoserine <=> L-Aspartate 4-semialdehyde. L-Homoserine + NADP+ <=> L-Aspartate 4-semialdehyde + NADPH + H+ (R01775, EC 1.1.1.3). Catalysed by homoserine dehydrogenase: AQ980_02270, AQ980_14255, AQ980_20355.

## Modules complete in this genome
* Lysine biosynthesis, DAP aminotransferase pathway, aspartate => lysine (M00527)
* Lysine biosynthesis, acetyl-DAP pathway, aspartate => lysine (M00525)
